# Oxidative phosphorylation - Neisseria meningitidis alpha710 (serogroup B)
KEGG pathway nmp00190
Organism: Neisseria meningitidis alpha710 (serogroup B) (Prokaryotes > Bacteria > Betaproteobacteria > Neisseria)
Genes are placed on KEGG's reference pathway by orthology. The organism may not use every step.
Class: Metabolism > Energy metabolism

## Reactions
- Ubiquinone + NADH + H+ => Ubiquinol + NAD+. Ubiquinone + NADH + H+ + 4 H+ <=> Ubiquinol + NAD+ + 4 H+ (R11945, EC 7.1.1.2). Catalysed by NADH-quinone oxidoreductase subunit A: NMBB_0266; NADH-quinone oxidoreductase subunit B: NMBB_0267; NADH-quinone oxidoreductase subunit C: NMBB_0268.

## Modules complete in this genome
- Cytochrome c oxidase, cbb3-type (M00156)
- NADH:quinone oxidoreductase, prokaryotes (M00144)
- Succinate dehydrogenase, prokaryotes (M00149)
- Cytochrome bc1 complex respiratory unit (M00151)
- F-type ATPase, prokaryotes and chloroplasts (M00157)
